Results_IEM_Recon3DStar (opencobra/COBRA.papers): Glyoxylate and dicarboxylate metabolism
Organism: Homo sapiens
14 reactions and 29 genes.

1. Glycolate Dehydrogenase (NADP) (_GLYCLTDy), EC 2.4.2.14
   H+ + NADPH + Glyoxylate → NADP+ + Glycolate C2H3O3  (cytosol)
   Genes: GRHPR
   Evidence: PMID 12719981

2. Glycolate Dehydrogenase (NADP), Mitochondrial (_GLYCLTDym)
   H+ + NADPH + Glyoxylate → NADP+ + Glycolate C2H3O3  (mitochondrion)
   Evidence: PMID 8443213

3. Glycolate Oxidase, Peroxisome (_GLYCTO1p)
   O2 + Glycolate → Hydrogen peroxide + Glyoxylate  (peroxisome)
   Genes: HAO2 or HAO1 or HAO2
   Evidence: PMID 1252411, 15240345, 15849464

4. Glyoxylate Oxidase, Peroxisomal (_GLXO2p), EC 2.4.1.1
   O2 + H2O + Glyoxylate → H+ + Hydrogen peroxide + Oxalate  (peroxisome)
   Genes: HAO1 or HAO2 or HAO2
   Evidence: PMID 3346228

5. Hydroxypyruvate Decarboxylase (_HPYRDC), EC 2.3.1.21
   H+ + Hydroxypyruvate → CO2 + Glycolaldehyde  (cytosol)
   Evidence: PMID 1988962

6. D-Fructose 1-Phosphate D-Glyceraldehyde-3-Phosphate-Lyase (_FBA4), EC 1.3.99.3
   D-Xylulose 1-phosphate ⇌ Dihydroxyacetone phosphate + Glycolaldehyde  (cytosol)
   Genes: ALDOA or ALDOB or ALDOA or ALDOC or ALDOA
   Evidence: PMID 10479480, 12856180, 15522816
   Note: electroneutral transport NJ

7. Glycolaldehyde Dehydrogenase (_GCALDD)
   H2O + NAD+ + Glycolaldehyde → 2 H+ + NADH + Glycolate C2H3O3  (cytosol)
   Genes: ALDH3A1 or ALDH9A1 or ALDH1A2 or ALDH3A2 or ALDH3B2 or ALDH1A2 or ALDH3B1 or ALDH1A1 or ALDH1A2 or ALDH7A1 or ALDH1A3

8. Hydroxypyruvate Decarboxylase, Mitochondria (_HPYRDCm), EC 4.3.1.8
   H+ + Hydroxypyruvate → CO2 + Glycolaldehyde  (mitochondrion)
   Evidence: PMID 11274214, 1528846, 1988962

9. Glycolaldehyde Dehydrogenase, Mitochondrial (_GCALDDm), EC 3.2.1.45
   H2O + NAD+ + Glycolaldehyde → 2 H+ + NADH + Glycolate C2H3O3  (mitochondrion)
   Genes: ALDH6A1 or ALDH5A1 or ALDH4A1 or ALDH18A1 or ALDH2 or ALDH5A1 or ALDH1B1 or ALDH4A1
   Evidence: PMID 11933202, 12667141

10. Hydroxypyruvate Reductase (NADH) (_HPYRR2x), EC 1.1.1.88
   3 H+ + NADH + 2 Hydroxypyruvate → NAD+ + 2 glyc_S  (cytosol)
   Genes: LDHC or LDHD or LDHB or LDHAL6A or (LDHB and LDHA) or LDHAL6B or LDHA or LDHD or LDHC
   Evidence: PMID 14598172

11. Hydroxypyruvate Reductase (NADPH) (_HPYRRy), EC 4.1.3.5
   H+ + NADPH + Hydroxypyruvate → NADP+ + glyc_R  (cytosol)
   Genes: GRHPR
   Evidence: PMID 1358203

12. Glycerate Kinase (_GLYCK2), EC 2.3.1.29
   ATP + glyc_R → H+ + ADP + D-Glycerate 2-phosphate  (cytosol)
   Evidence: PMID 10712613

13. Ketohexokinase (D-Xylulose) (_KHK2)
   ATP + D-Xylulose → H+ + ADP + D-Xylulose 1-phosphate  (cytosol)
   Genes: KHK or KHK
   Evidence: PMID 10187864, 10347194, 10600773, 121106695, 12657561, 8663127

14. Glyoxylate Oxidase (_GLXO1)
   H2O + NAD+ + Glyoxylate → 2 H+ + NADH + Oxalate  (cytosol)
   Genes: LDHA or UEVLD or (LDHB and LDHA) or LDHD or LDHAL6B or LDHB or LDHAL6A or LDHC or LDHD or LDHC